One subsystem of Path2Models BMID000000140803, a genome-scale metabolic model of Saprospira grandis (strain Lewin): 18 reactions and 23 genes.
The model assigns no subsystems; reactions are grouped by the KEGG pathway of their KEGG reaction, so a group may be only a fragment of its pathway. Arrows are two-way because the pipeline did not curate directions.

1. D-fructose-1,6-bisphosphate D-glyceraldehyde-3-phosphate-lyase (glycerone-phosphate-forming), EC 4.1.2.13
   D-fructofuranose 1,6-bisphosphate(4-) <=> D-glyceraldehyde 3-phosphate + glycerone phosphate  (intracellular)
   Genes: SGRA_0025

2. ATP:D-fructose-6-phosphate 1-phosphotransferase, EC 2.7.1.11
   H(+) + D-fructofuranose 1,6-bisphosphate(4-) + ADP <=> ATP + beta-D-fructofuranose 6-phosphate(2-)  (intracellular)
   Genes: SGRA_1976 or SGRA_1041

3. D-Fructose-1,6-bisphosphate 1-phosphohydrolase, EC 3.1.3.11
   H2O + D-fructofuranose 1,6-bisphosphate(4-) <=> beta-D-fructofuranose 6-phosphate(2-) + phosphate  (intracellular)
   Genes: SGRA_1041 or SGRA_1976

4. Acetate:CoA ligase (AMP-forming), EC 6.2.1.1
   diphosphate(3-) + AMP + acetyl-CoA(4-) <=> CoA + acetate + ATP  (intracellular)
   Genes: SGRA_3448

5. (S)-malate:NAD+ oxidoreductase, EC 1.1.1.299, 1.1.1.37, 1.1.1.38
   H(+) + NADH(2-) + oxaloacetate <=> NAD(+) + (S)-malate  (intracellular)
   Genes: SGRA_0963

6. 3-Phospho-D-glycerate:NAD+ 2-oxidoreductase, EC 1.1.1.95
   H(+) + NADH(2-) + 3-phospho-hydroxypyruvate <=> 3-phospho-D-glycerate + NAD(+)  (intracellular)
   Genes: SGRA_0601 or SGRA_1928

7. 2-Phospho-D-glycerate 2,3-phosphomutase, EC 5.4.2.1, 5.4.2.4
   3-phospho-D-glycerate <=> 2-phospho-D-glycerate  (intracellular)
   Genes: SGRA_1247 or SGRA_3330 or SGRA_3724

8. 2-phospho-D-glycerate hydro-lyase (phosphoenolpyruvate-forming), EC 4.2.1.11
   H2O + phosphoenolpyruvate <=> 2-phospho-D-glycerate  (intracellular)
   Genes: SGRA_0630

9. methanol:NAD+ oxidoreductase, EC 1.1.1.244
   H(+) + NADH(2-) + formaldehyde <=> methanol + NAD(+)  (intracellular)
   Genes: SGRA_0959 or SGRA_3871

10. Methanol:oxygen oxidereductase, EC 1.1.3.13
   hydrogen peroxide + formaldehyde <=> methanol + dioxygen  (intracellular)
   Genes: SGRA_0959 or SGRA_3871

11. methanol:ferricytochrome-c oxidoreductase, EC 1.1.2.7
   2 H(+) + 2 ferrocytochrome c + formaldehyde <=> methanol + 2 ferricytochrome c  (intracellular)
   Genes: SGRA_0959 or SGRA_3871

12. 3-Phosphoserine:2-oxoglutarate aminotransferase, EC 2.6.1.52
   2-oxoglutarate + O-phospho-L-serine <=> 3-phospho-hydroxypyruvate + L-glutamate  (intracellular)
   Genes: SGRA_2476

13. phosphate:oxaloacetate carboxy-lyase (adding phosphate;phosphoenolpyruvate-forming), EC 4.1.1.31
   H(+) + oxaloacetate + phosphate <=> CO(2) + H2O + phosphoenolpyruvate  (intracellular)
   Genes: SGRA_0552

14. pyruvate:ferredoxin 2-oxidoreductase (CoA-acetylating), EC 1.2.7.-, 1.2.7.1
   H(+) + CO(2) + reduced ferredoxin + acetyl-CoA(4-) <=> CoA + oxidized ferredoxin + pyruvate  (intracellular)
   Genes: SGRA_0741 or SGRA_1304 or SGRA_2542 or SGRA_3078 or SGRA_4094

15. ATP:pyruvate,water phosphotransferase, EC 2.7.9.2
   H2O + pyruvate + ATP <=> 2 H(+) + AMP + phosphoenolpyruvate + phosphate  (intracellular)
   Genes: SGRA_2525

16. 5,10-Methylenetetrahydrofolate:glycine hydroxymethyltransferase, EC 2.1.2.1
   (6R)-5,10-methylenetetrahydrofolate + H2O + glycine <=> L-serine + (6S)-5,6,7,8-tetrahydrofolate  (intracellular)
   Genes: SGRA_0003 or SGRA_0278

17. 5,10-methylenetetrahydromethanopterin:glycine hydroxymethyltransferase, EC 2.1.2.-, 2.1.2.1
   H2O + glycine + 5,10-methylenetetrahydromethanopterin(3-) <=> L-serine + 5,6,7,8-tetrahydromethanopterin(3-)  (intracellular)
   Genes: SGRA_0003

18. L-Serine:glyoxylate aminotransferase, EC 2.6.1.45
   L-serine + glyoxylate <=> glycine + 3-hydroxypyruvate  (intracellular)
   Genes: SGRA_0003

Subsystem: Methane metabolism